Mannose Metabolism (SMP0407723)

Organism: Pseudoflavonifractor capillosus ATCC 29799
Category: Metabolite Pathway / Metabolic
Propagated by homology from SMP0000842

Description:
Escherichia coli can utilize D-mannose for its sole carbon and energy source. Alpha-D-mannose is introduced into the cytoplasm through a mannose PTS permease. A phosphotransferase system (PTS) takes up mannose producing D-mannose-6-phosphate which is then converted to D-fructose-6-phosphate via an isomerase. D-fructose-6-phosphate is an intermediate of glycolysis and can enter the pathways of metabolism. The first two enzymes in the pathway catalyze isomerizations that interconvert phosphorylated aldohexoses (β-D-glucose-6-phosphate, D-mannose-6-phosphate) and phosphorylated ketohexoses (D-fructose-6-phosphate). The reaction catalyzed by mannose-6-phosphate isomerase that produces D-mannose-6-phosphate is the first committed step in the biosynthesis of the activated mannose donor GDP-α-D-mannose. D-mannose-6-phosphate is then converted to GDP-D-mannose by the interaction of phosphomannomutase and mannose-1-phosphate guanylyltransferase. GDP-D-mannose produces GDP-L-fucose beginning with the dehydration to GDP-4-dehydro-6-deoxy-D-mannose. GDP-fucose is synthesized by a two step epimerase and reductase of GDP-4-dehydro-6-deoxy-D-mannose. L-fucose then enters the colanic acid building blocks biosynthesis pathway.